Exchange and demand reactions in Streptococcus mutans B04Sm5
Subsystem of 1225197.5 (emmamglass/PATHGENN), a genome-scale metabolic model of Streptococcus mutans B04Sm5. It holds 43 reactions.

Boundary reactions, extracellular, both ways: Phosphate; L-Cysteine; L-Valine; L-Leucine; L-Glutamate; L-Histidine; Cl-; Na+; Ca2+; L-Isoleucine; BIOT; Cytosine; PAN; Riboflavin; L-Tryptophan; L-Proline; HYXN; Mn2+; L-Lysine; Mg; Folate; Thyminose; L-Tyrosine; Pyridoxol; Fe2+; L-Methionine; K+; Co2+; Nicotinamide; L-Alanine; L-Arginine; L-Asparagine; L-Aspartate; L-Glutamine; Glycine; L-Phenylalanine; L-Serine; L-Threonine; D-Glucose.

Boundary reactions, cytosol, leaves the system: Biomass.

Boundary reactions, cytosol, both ways: Sulfite; H2CO3; NH3.